One subsystem of TBhypo3219_SEED_model (celawson87/reverseEcology), a genome-scale metabolic model of an organism or community that the file does not name: 7 reactions and 7 genes.
The model file names no subsystems; reactions are grouped by the subsystem or pathway that their identifiers have in BiGG, VMH, KEGG or MetaCyc, so a group may be only a fragment of its pathway.

1. O-Phospho-4-hydroxy-L-threonine phospho-lyase (adding water), EC 4.2.3.1
   H2O + 4-(Phosphonooxy)-threonine -> 4-Hydroxy-L-threonine + H+ + Phosphate  (cytosol_0)
   Genes: kb|g.261656.CDS.456 or kb|g.261656.CDS.225

2. Pyridoxamine-5'-phosphate:oxygen oxidoreductase (deaminating), EC 1.4.3.5
   H2O + Pyridoxamine phosphate + O2 -> Pyridoxal phosphate + NH3 + H2O2  (cytosol_0)
   Genes: kb|g.261656.CDS.874

3. rxn05144
   D-Ribulose5-phosphate + Glyceraldehyde3-phosphate + L-Glutamine -> 2 H+ + Pyridoxal phosphate + Phosphate + 3 H2O + L-Glutamate  (cytosol_0)
   Genes: kb|g.261656.CDS.185 or kb|g.261656.CDS.184

4. O-Phospho-4-hydroxy-L-threonine:2-oxoglutarate aminotransferase, EC 2.6.1.52
   4-(Phosphonooxy)-threonine + 2-Oxoglutarate <-> 2-Oxo-3-hydroxy-4-phosphobutanoate + L-Glutamate  (cytosol_0)
   Genes: kb|g.261656.CDS.509

5. D-erythrose 4-phosphate:NAD+ oxidoreductase, EC 1.2.1.72
   D-Erythrose4-phosphate + H2O + NAD -> 2 H+ + NADH + 4-Phosphoerythronate  (cytosol_0)
   Genes: kb|g.261656.CDS.847

6. Pyridoxine 5-phosphate:oxygen oxidoreductase (deaminating), EC 1.4.3.5
   O2 + Pyridoxine phosphate -> Pyridoxal phosphate + H2O2  (cytosol_0)
   Genes: kb|g.261656.CDS.874

7. rxn05116
   H+ + 2-Amino-3-oxo-4-phosphonooxybutyrate -> CO2 + 3-Amino-2-oxopropyl phosphate  (cytosol_0)
   Genes: unknown gene

Subsystem: Vitamin B6 metabolism